AGORA2 Haemophilus influenzae NT127: Reactions with no subsystem
Organism: Haemophilus influenzae NT127
2 reactions.

- ATP + Nicotinamide + D-ribose → ADP + H2O + NMN in the cytoplasm. nicotinamide riboside kinase, no gene assigned.
- 0.0079397 10-Formyltetrahydrofolate + 0.0079397 2-Demethylmenaquinone 8 + 0.0079397 5-Methyltetrahydrofolate + 0.0079397 acyl carrier protein + 0.0018061 Peptidoglycan polymer (n subunits) + 0.0079397 Adenosylcobalamin + 0.26756 L-alanine + 0.0079397 S-Adenosyl-L-methionine + 0.1934 L-arginine + 0.14833 L-asparagine + 0.14833 L-aspartate + 41.2914 ATP + 0.0079397 calcium(2+) + 0.0079397 Chloride + 0.0085871 cardiolipin (tetraoctadecanoyl, n-C18:0) + 0.0085871 cardiolipin (14-methyl-hexadecanoyl, anteiso-C17) + 0.0085871 cardiolipin (15-methyl-hexadecanoyl, iso-C17) + 0.0079397 CoA + 0.0079397 Co2+ + 0.025039 core oligosaccharide lipid A + 0.026124 CTP + 0.0079397 Cu2+ + 0.056954 L-cysteine + 0.016664 dATP + 0.010213 dCTP + 0.010213 dGTP + DNA replication + 0.016664 dTTP + 0.0079397 FAD + 0.0079397 Fe2+ + 0.0079397 Fe3+ + 0.261 L-glutamine + 0.261 L-glutamate + 0.40933 Glycine + 0.0079397 Reduced glutathione + 0.042403 GTP + 41.257 H+ + 0.081948 L-histidine + 0.27043 L-isoleucine + 0.0079397 potassium + 0.02504 KDO(2)-lipid IV(A) with laurate + 0.34746 L-leucine + 0.3237 L-lysine + 0.1135 L-methionine + 0.0079397 magnesium + 0.0079397 Mn2+ + 0.0079397 Menaquinone 8 + 0.0079397 NAD+ + 0.0079397 NADP+ + 0.0085871 phosphatidylethanolamine (dioctadecanoyl, n-C18:0) + 0.0085871 Phosphatidylethanolamine (14-methyl-hexadecanoyl, anteiso-C17) + 0.0085871 Phosphatidylethanolamine (15-methyl-hexadecanoyl, iso-C17) + 0.0085871 Phosphatidylglycerol (dioctadecanoyl, n-C18:0) + 0.0085871 Phosphatidylglycerol (14-methyl-hexadecanoyl, anteiso-C17) + 0.0085871 Phosphatidylglycerol (15-methyl-hexadecanoyl, iso-C17) + 0.17619 L-phenylalanine + 0.0079397 Protoheme + 0.16103 L-proline + Protein biosynthesis + 0.0079397 Putrescine + 0.0079397 Pyridoxal 5-phosphate + 0.0079397 Ubiquinone-8 + 0.0079397 Riboflavin + RNA transcription + 0.21675 L-serine + 0.0079397 Siroheme + 0.0079397 sulfate + 0.0079397 Spermidine + 0.0079397 5,6,7,8-Tetrahydrofolate + 0.0079397 Thiamine diphosphate + 0.18684 L-threonine + 0.054496 L-tryptophan + 0.11104 L-tyrosine + 0.0018061 Undecaprenyl diphosphate + 0.028225 UTP + 0.30772 L-valine + 0.0079397 Zinc → 0.0072242 Peptidoglycan polymer (n-1 subunits) + 41.257 ADP + 0.0079397 apoprotein + Produced biomass + 0.0079397 Cobinamide + 0.0079397 5,6-Dimethylbenzimidazole + 45.354 H2O + 41.2491 phosphate + 0.1849 Diphosphate in the cytoplasm. bio1, no gene assigned.